AGORA2 Obesumbacterium proteus ATCC 12841: Galactose metabolism
Organism: Obesumbacterium proteus ATCC 12841
9 reactions and 11 genes.
Reactions are grouped by the subsystem they have in other AGORA2 strains.

1. galactonate dehydratase (GALCTND), EC 4.2.1.6
   D-Galactonate => 2-Dehydro-3-deoxy-D-galactonate + Water  (cytoplasm)
   Genes: M993_RS13215

2. 2-dehydro-3-deoxygalactonokinase (DDGALK), EC 2.7.1.58
   2-Dehydro-3-deoxy-D-galactonate + ATP => 2-Dehydro-3-deoxy-D-galactonate 6-phosphate + ADP + proton  (cytoplasm)
   Genes: M993_RS13205 or M993_RS05235

3. 2-dehydro-3-deoxy-6-phosphogalactonate aldolase (DDPGALA), EC 4.1.2.21
   2-Dehydro-3-deoxy-D-galactonate 6-phosphate <=> Glyceraldehyde 3-phosphate + Pyruvate  (cytoplasm)
   Genes: M993_RS05240 or M993_RS13210

4. Tagatose-bisphosphate aldolase (TGBPA), EC 4.1.2.40
   D-Tagatose 1,6-biphosphate <=> Dihydroxyacetone phosphate + Glyceraldehyde 3-phosphate  (cytoplasm)
   Genes: M993_RS03385

5. UTP-Glucose-1-Phosphate Uridylyltransferase (GALU), EC 2.7.7.9
   D-Glucose 1-phosphate + proton + UTP <=> Diphosphate + UDPglucose  (cytoplasm)
   Genes: M993_RS00790

6. UDPglucose 4-Epimerase (UDPG4E), EC 5.1.3.2
   UDPglucose <=> UDP-D-galactose(2-)  (cytoplasm)
   Genes: M993_RS15045

7. Galactose-1-Phosphate Uridylyltransferase (GALT), EC 2.7.7.10, 2.7.7.64
   D-galactopyranose 1-phosphate + proton + UTP <=> Diphosphate + UDP-D-galactose(2-)  (cytoplasm)
   Genes: M993_RS15040

8. b-galactosidase (LACZ), EC 3.2.1.23
   Water + Lactose => D-Galactose + D-glucose  (cytoplasm)
   Genes: M993_RS20660

9. Galactokinase (GALK), EC 2.7.1.6
   ATP + D-Galactose => ADP + D-galactopyranose 1-phosphate + proton  (cytoplasm)
   Genes: M993_RS15035